One subsystem of Photobacterium profundum SS9 (ModelSEED/ProjectNotebooks), a genome-scale metabolic model of Photobacterium profundum SS9: 24 reactions and 35 genes.
The model file names no subsystems; reactions are grouped by the subsystem or pathway that their identifiers have in BiGG, VMH, KEGG or MetaCyc, so a group may be only a fragment of its pathway.

- 2-Oxoglutarate + phosphoserine <-> 3-Phosphonooxypyruvate + L-Glutamate in the cytosol. 3-Phosphoserine:2-oxoglutarate aminotransferase (EC 2.6.1.52), encoded by peg_4727.
- NAD + 3-Phosphoglycerate <-> 3-Phosphonooxypyruvate + NADH + H+ in the cytosol. 3-Phospho-D-glycerate:NAD+ 2-oxidoreductase (EC 1.1.1.95), encoded by peg_5347 or peg_5620.
- ATP + L-Aspartate + H+ <-> ADP + 4-Phospho-L-aspartate in the cytosol. ATP:L-aspartate 4-phosphotransferase (EC 2.7.2.4), encoded by peg_2485 or peg_2778 or peg_1605 or peg_5290 or peg_1604 or peg_5506.
- NADPH + 4-Phospho-L-aspartate -> Phosphate + NADP + L-Aspartate4-semialdehyde in the cytosol. L-Aspartate-4-semialdehyde:NADP+ oxidoreductase (phosphorylating) (EC 1.2.1.11), encoded by peg_4853.
- NAD + L-Homoserine <-> NADH + L-Aspartate4-semialdehyde + H+ in the cytosol. L-Homoserine:NAD+ oxidoreductase (EC 1.1.1.3), encoded by peg_2485 or peg_2778.
- NADP + L-Homoserine <-> NADPH + L-Aspartate4-semialdehyde + H+ in the cytosol. L-Homoserine:NADP+ oxidoreductase (EC 1.1.1.3), encoded by peg_2485 or peg_2778.
- Betaine aldehyde + NAD + H2O <-> NADH + BET + 2 H+ in the cytosol. p-cumic alcohol:NAD+ oxidoreductase (EC 1.2.1.8), encoded by peg_1867.
- Betaine aldehyde + NADP + H2O <-> NADPH + BET + 2 H+ in the cytosol. p-Cumic alcohol:NADP+ oxidoreductase (EC 1.2.1.8), encoded by peg_1867.
- D-Serine -> NH3 + Pyruvate in the cytosol. D-serine ammonia-lyase (EC 4.3.1.18), encoded by peg_1512.
- L-Serine + Pyruvate <-> Hydroxypyruvate + L-Alanine in the cytosol. L-Serine:pyruvate aminotransferase (EC 2.6.1.51), encoded by peg_5505.
- H2O + phosphoserine -> Phosphate + H+ + L-Serine in the cytosol. L-O-Phosphoserine phosphohydrolase (EC 3.1.3.3), encoded by peg_2863 or peg_424.
- L-Serine -> NH3 + Pyruvate in the cytosol. L-serine ammonia-lyase (EC 4.2.1.13, 4.3.1.17, 4.3.1.19), encoded by peg_333 or peg_4682.
- Glycine + H2O + 5-10-Methylenetetrahydrofolate <-> Tetrahydrofolate + L-Serine in the cytosol. 5,10-Methylenetetrahydrofolate:glycine hydroxymethyltransferase (EC 2.1.2.1), encoded by peg_3021 or peg_1427.
- Indoleglycerol phosphate + L-Serine <-> Glyceraldehyde3-phosphate + H2O + L-Tryptophan in the cytosol. L-Serine hydro-lyase (adding indoleglycerol-phosphate) (EC 4.2.1.20), encoded by peg_4763 and peg_4764.
- Tetrahydrofolate + S-Aminomethyldihydrolipoylprotein -> NH3 + Dihydrolipolprotein + 5-10-Methylenetetrahydrofolate in the cytosol. S-aminomethyldihydrolipoylprotein:(6S)-tetrahydrofolate (EC 2.1.2.10), encoded by peg_1424 or peg_5340 or peg_1429.
- NAD + Dihydrolipolprotein <-> NADH + Lipoylprotein + H+ in the cytosol. dihydrolipoylprotein:NAD+ oxidoreductase (EC 1.8.1.4), encoded by peg_2495 or peg_1430 or peg_4382 or peg_5340 or peg_1429.
- Glycine + Lipoylprotein + H+ -> CO2 + S-Aminomethyldihydrolipoylprotein in the cytosol. glycine:lipoylprotein oxidoreductase (decarboxylating and (EC 1.4.4.2), encoded by peg_1430.
- ATP + L-Homoserine <-> ADP + O-Phospho-L-homoserine in the cytosol. ATP:L-homoserine O-phosphotransferase (EC 2.7.1.39), encoded by peg_2779.
- H2O + O-Phospho-L-homoserine -> Phosphate + H+ + L-Threonine in the cytosol. O-Phospho-L-homoserine phospho-lyase (adding water) (EC 4.2.3.1, 4.2.99.2), encoded by peg_2780.
- L-Threonine -> NH3 + 2-Oxobutyrate in the cytosol. L-threonine ammonia-lyase (EC 4.3.1.19), encoded by peg_5773.
- L-Threonine <-> Glycine + Acetaldehyde in the cytosol. L-Threonine acetaldehyde-lyase (EC 4.1.2.5), encoded by peg_853.
- Glycine + Acetyl-CoA <-> L-2-Amino-acetoacetate + CoA in the cytosol. Succinyl-CoA:glycine C-succinyl-transferase(decarboxylating) (EC 2.3.1.29), encoded by peg_3991.
- NAD + L-Threonine <-> L-2-Amino-acetoacetate + NADH + H+ in the cytosol. L-Threonine:NAD+ oxidoreductase (EC 1.1.1.103), encoded by peg_3992.
- Glycerate + ATP <-> ADP + 3-Phosphoglycerate in the cytosol. ATP:(R)-glycerate 3-phosphotransferase (EC 2.7.1.31), encoded by peg_4529 or peg_5406.

Genes: peg_2495, peg_1430, peg_4382, peg_5340, peg_1429, peg_4727, peg_5773, peg_4853, peg_853, peg_2485, peg_2778, peg_1605, peg_5290, peg_1604, peg_5506, peg_1867, peg_1512, peg_333, peg_4682, peg_2780, peg_3992, peg_2863, peg_424, peg_5505, peg_3021, peg_1427, peg_2779, peg_4763, peg_4764, peg_3991, peg_4529, peg_5406, peg_5347, peg_5620, peg_1424

Subsystem: Glycine, serine and threonine metabolism